Carbon fixation in photosynthetic organisms in Arabidopsis thaliana
Subsystem of Published model AraGEM, a genome-scale metabolic model of Arabidopsis thaliana. It holds 7 reactions and 16 genes.
The model file names no subsystems; reactions are grouped by the subsystem or pathway that their identifiers have in BiGG, VMH, KEGG or MetaCyc, so a group may be only a fragment of its pathway.

1. phosphoribulokinase (PRK) / phosphopentokinase (R01523_c)
   ATP_c + D-Ribulose 5-phosphate => ADP_c + D-Ribulose 1,5-bisphosphate  (cytosol)
   Genes: PRK

2. phosphoribulokinase (PRK) / phosphopentokinase (R01523_p)
   ATP_p + D-Ribulose 5-phosphate => ADP_p + D-Ribulose 1,5-bisphosphate  (plastid)
   Genes: PRK

3. ribulose bisphosphate carboxylase small chain 1A / RuBisCO small subunit 1A (RBCS-1A) (ATS1A) (R00024_p)
   CO2_p + D-Ribulose 1,5-bisphosphate + H2O_p => 2 3-Phospho-D-glycerate_p  (plastid)
   Genes: rbcL or RBCS1A or RBCS3B or RBCS2B or RBCS1B

4. fructose-bisphosphate aldolase, putative (R01829_c)
   D-Erythrose 4-phosphate + Glycerone phosphate_c => Sedoheptulose 1,7-bisphosphate  (cytosol)
   Genes: PDE345 or FBA1 or FBA6 or FBA8 or FBA7 or FBA5 or FBA2 or FBA4

5. sedoheptulose-1,7-bisphosphatase, chloroplast / sedoheptulose-bisphosphatase (R01845_c)
   H2O_c + Sedoheptulose 1,7-bisphosphate => Orthophosphate_c + Sedoheptulose 7-phosphate  (cytosol)
   Genes: FBP or HCEF1

6. fructose-bisphosphate aldolase, putative (R01829_p)
   D-Erythrose 4-phosphate + Glycerone phosphate_p => Sedoheptulose 1,7-bisphosphate  (plastid)
   Genes: PDE345 or FBA1 or FBA6 or FBA8 or FBA7 or FBA5 or FBA2 or FBA4

7. sedoheptulose-1,7-bisphosphatase, chloroplast / sedoheptulose-bisphosphatase (R01845_p)
   H2O_p + Sedoheptulose 1,7-bisphosphate => Orthophosphate_p + Sedoheptulose 7-phosphate  (plastid)
   Genes: FBP or HCEF1

Genes: rbcL, RBCS1A, RBCS3B, RBCS2B, RBCS1B, PRK, PDE345, FBA1, FBA6, FBA8, FBA7, FBA5, FBA2, FBA4, FBP, HCEF1